A KEGG organism pathway
Organism: Legionella pneumophila subsp. pneumophila Lorraine (serogroup 1) (Prokaryotes > Bacteria > other Gammaproteobacteria > Legionella) (part 2 of 2)
Genes are placed on KEGG's reference pathway by orthology. The organism may not use every step.

Further reactions:
* Pyruvate <=> Acetyl-CoA. 2 Reduced ferredoxin + Acetyl-CoA + CO2 + 2 H+ <=> 2 Oxidized ferredoxin + Pyruvate + CoA (R01196, EC 1.2.7.11). Catalysed by 2-oxoglutarate/2-oxoacid ferredoxin oxidoreductase subunit alpha: korA (LPO_1031); 2-oxoglutarate/2-oxoacid ferredoxin oxidoreductase subunit beta: LPO_1032.
* 4-Coumarate <=> 4-Hydroxystyrene. 4-Coumarate <=> 4-Hydroxystyrene + CO2 (R02952, EC 4.1.1.102). Catalysed by flavin prenyltransferase: ubiX.
* Sinapyl alcohol <=> Syringyl lignin (R03919, EC 1.11.1.21). Catalysed by catalase-peroxidase: katG (LPO_0229), katB (LPO_2567).
* Dopamine <=> 3,4-Dihydroxyphenylacetaldehyde. Dopamine + H2O + Oxygen <=> 3,4-Dihydroxyphenylacetaldehyde + Ammonia + Hydrogen peroxide (R04300, EC 1.4.3.21). Catalysed by primary-amine oxidase: tynA (LPO_3228).
* L-Tyrosine <=> 3-(4-Hydroxyphenyl)pyruvate. L-Tyrosine + 2-Oxoglutarate <=> 3-(4-Hydroxyphenyl)pyruvate + L-Glutamate (R00734, EC 2.6.1.1, 2.6.1.9). Catalysed by aspartate aminotransferase: LPO_0079, LPO_2614, aspB; histidinol-phosphate aminotransferase: hisC.
* Coniferyl alcohol <=> Guaiacyl lignin (R02596, EC 1.11.1.21). Catalysed by catalase-peroxidase: katG, katB.
* 4-Coumaryl alcohol <=> p-Hydroxyphenyl lignin (R04007, EC 1.11.1.21). Catalysed by catalase-peroxidase: katG, katB.
* Dimethylallyl diphosphate <=> tRNA containing 6-isopentenyladenosine. Dimethylallyl diphosphate + tRNA adenine <=> Diphosphate + tRNA containing 6-isopentenyladenosine (R01122, EC 2.5.1.75). Catalysed by tRNA dimethylallyltransferase: miaA (LPO_2978).
* Menaquinone <=> Menaquinol. Menaquinone + H+ + NADH <=> Menaquinol + NAD+ (R02964, EC 1.6.5.2). Catalysed by NAD(P)H dehydrogenase (quinone): wrbA (LPO_0724).
* Phylloquinol <=> Phylloquinone. Phylloquinone + NADH + H+ <=> Phylloquinol + NAD+ (R03816, EC 1.6.5.2). Catalysed by NAD(P)H dehydrogenase (quinone): wrbA.
* L-Valine <=> 3-Methyl-2-oxobutanoic acid. L-Valine + H2O + NAD+ <=> 3-Methyl-2-oxobutanoic acid + Ammonia + NADH + H+ (R01434, EC 1.4.1.9). Catalysed by leucine dehydrogenase: LPO_2355.
* L-Isoleucine <=> (S)-3-Methyl-2-oxopentanoic acid. L-Isoleucine + NAD+ + H2O <=> (S)-3-Methyl-2-oxopentanoic acid + Ammonia + NADH + H+ (R02196, EC 1.4.1.9). Catalysed by leucine dehydrogenase: LPO_2355.
* 2-Oxoglutarate <=> Succinyl-CoA. 2 Reduced ferredoxin + Succinyl-CoA + CO2 + 2 H+ <=> 2 Oxidized ferredoxin + 2-Oxoglutarate + CoA (R01197, EC 1.2.7.11, 1.2.7.3). Catalysed by 2-oxoglutarate/2-oxoacid ferredoxin oxidoreductase subunit alpha: korA; 2-oxoglutarate/2-oxoacid ferredoxin oxidoreductase subunit beta: LPO_1032.
* 2-Oxoglutarate <=> Succinyl-CoA. 2-Oxoglutarate + CoA + NAD+ <=> Succinyl-CoA + CO2 + NADH + H+ (R08549, EC 1.2.1.105). Catalysed by 2-oxoglutarate dehydrogenase E1 component: sucA (LPO_0607); dihydrolipoyl dehydrogenase: lpd; 2-oxoglutarate dehydrogenase E2 component (dihydrolipoamide succinyltransferase): sucB (LPO_0608).
* L-Glutamate <=> L-Glutamyl 5-phosphate. ATP + L-Glutamate <=> ADP + L-Glutamyl 5-phosphate (R00239, EC 2.7.2.11). Catalysed by glutamate 5-kinase: proB (LPO_1627).
* Uroporphyrinogen I <=> Coproporphyrinogen I. Uroporphyrinogen I <=> Coproporphyrinogen I + 4 CO2 (R04972, EC 4.1.1.37). Catalysed by uroporphyrinogen decarboxylase: hemE.
* Heme <=> Heme O. Heme + H2O + trans,trans-Farnesyl diphosphate <=> Heme O + Diphosphate (R07411, EC 2.5.1.141). Catalysed by heme o synthase: LPO_0472.
* Heme O <=> Heme A. Heme O + H2O + 2 Acceptor <=> Heme A + 2 Reduced acceptor (R07412, EC 1.17.99.9). Catalysed by heme a synthase: LPO_0471.
* Heme <=> Biliverdin. Heme + 6 Reduced ferredoxin + 3 Oxygen + 6 H+ <=> Biliverdin + Fe2+ + CO + 6 Oxidized ferredoxin + 3 H2O (R11579, EC 1.14.15.20). Catalysed by heme oxygenase (biliverdin-producing, ferredoxin): LPO_0268.
* 3-Phospho-D-glycerate <=> 3-Phospho-D-glyceroyl phosphate. ATP + 3-Phospho-D-glycerate <=> ADP + 3-Phospho-D-glyceroyl phosphate (R01512, EC 2.7.2.3). Catalysed by phosphoglycerate kinase: pgk (LPO_0150).
* L-Serine <=> Pyruvate. L-Serine <=> Pyruvate + Ammonia (R00220, EC 4.3.1.17). Catalysed by L-serine dehydratase: sdhL (LPO_0870).
* O-Phospho-L-serine <=> 3-Phosphonooxypyruvate. O-Phospho-L-serine + 2-Oxoglutarate <=> 3-Phosphonooxypyruvate + L-Glutamate (R04173, EC 2.6.1.52). Catalysed by phosphoserine aminotransferase: serC (LPO_1415).
* L-Cystathionine <=> L-Homocysteine. L-Cystathionine + H2O <=> L-Homocysteine + Ammonia + Pyruvate (R01286, EC 4.4.1.13). Catalysed by cysteine-S-conjugate beta-lyase: metB (LPO_0971).
* 2-Phospho-D-glycerate <=> Phosphoenolpyruvate. 2-Phospho-D-glycerate <=> Phosphoenolpyruvate + H2O (R00658, EC 4.2.1.11). Catalysed by enolase 1/2/3: eno (LPO_2140).
* 2-Phospho-D-glycerate <=> 3-Phospho-D-glycerate (R01518, EC 5.4.2.12). Catalysed by 2,3-bisphosphoglycerate-independent phosphoglycerate mutase: gpmI (LPO_0568).
* Ammonia <=> L-Glutamine. L-Glutamine + H2O <=> L-Glutamate + Ammonia (R00256, EC 3.5.1.2, 6.3.5.5). Catalysed by glutaminase: LPO_0281; carbamoyl-phosphate synthase large subunit: carB; carbamoyl-phosphate synthase small subunit: carA; phosphoribosylformylglycinamidine synthase subunit PurQ / glutaminase: purQ (LPO_1716).
* L-Proline <=> (S)-1-Pyrroline-5-carboxylate. L-Proline + NAD+ <=> (S)-1-Pyrroline-5-carboxylate + NADH + H+ (R01248, EC 1.5.1.2). Catalysed by pyrroline-5-carboxylate reductase: proC (LPO_2114).
* L-Proline <=> (S)-1-Pyrroline-5-carboxylate. L-Proline + NADP+ <=> (S)-1-Pyrroline-5-carboxylate + NADPH + H+ (R01251, EC 1.5.1.2). Catalysed by pyrroline-5-carboxylate reductase: proC.
* L-Proline <=> (S)-1-Pyrroline-5-carboxylate. L-Proline + Quinone <=> (S)-1-Pyrroline-5-carboxylate + Hydroquinone (R01253, EC 1.5.5.2). Catalysed by RHH-type transcriptional regulator, proline utilization regulon repressor / proline dehydrogenase / delta 1-pyrroline-5-carboxylate dehydrogenase: putA (LPO_1730).
* ATP + Glycerol <=> ADP + sn-Glycerol 3-phosphate (R00847, EC 2.7.1.30). Catalysed by glycerol kinase: glpK (LPO_1411).
* CDP-diacylglycerol <=> Phosphatidylserine. CDP-diacylglycerol + L-Serine <=> CMP + Phosphatidylserine (R01800, EC 2.7.8.8). Catalysed by CDP-diacylglycerol---serine O-phosphatidyltransferase: pssA (LPO_0541).
* Phosphatidylserine <=> Phosphatidylethanolamine. Phosphatidylserine <=> Phosphatidylethanolamine + CO2 (R02055, EC 4.1.1.65). Catalysed by phosphatidylserine decarboxylase: psd (LPO_3309).
* Phosphatidate <=> CDP-diacylglycerol. CTP + Phosphatidate <=> Diphosphate + CDP-diacylglycerol (R01799, EC 2.7.7.41). Catalysed by phosphatidate cytidylyltransferase: cdsA (LPO_0573).
* CDP-diacylglycerol <=> Phosphatidylcholine. CDP-diacylglycerol + Choline <=> CMP + Phosphatidylcholine (R05794, EC 2.7.8.24). Catalysed by phosphatidylcholine synthase: lidK (LPO_1604).
* Phosphatidate <=> 1-Acyl-sn-glycerol 3-phosphate. Phosphatidate + CoA <=> 1-Acyl-sn-glycerol 3-phosphate + Acyl-CoA (R02241, EC 2.3.1.51). Catalysed by 1-acyl-sn-glycerol-3-phosphate acyltransferase: plsC (LPO_0624).
* Phosphatidylethanolamine <=> Phosphatidyl-N-methylethanolamine. S-Adenosyl-L-methionine + Phosphatidylethanolamine <=> S-Adenosyl-L-homocysteine + Phosphatidyl-N-methylethanolamine (R02056, EC 2.1.1.17). Catalysed by phosphatidylethanolamine/phosphatidyl-N-methylethanolamine N-methyltransferase: LPO_2222.
* Phosphatidyl-N-methylethanolamine <=> Phosphatidyl-N-dimethylethanolamine. S-Adenosyl-L-methionine + Phosphatidyl-N-methylethanolamine <=> S-Adenosyl-L-homocysteine + Phosphatidyl-N-dimethylethanolamine (R03424, EC 2.1.1.71). Catalysed by phosphatidylethanolamine/phosphatidyl-N-methylethanolamine N-methyltransferase: LPO_2222.
* Phosphatidyl-N-dimethylethanolamine <=> Phosphatidylcholine. S-Adenosyl-L-methionine + Phosphatidyl-N-dimethylethanolamine <=> S-Adenosyl-L-homocysteine + Phosphatidylcholine (R01320, EC 2.1.1.71). Catalysed by phosphatidylethanolamine/phosphatidyl-N-methylethanolamine N-methyltransferase: LPO_2222.
* ADP <=> ATP. ATP + NDP <=> ADP + Nucleoside triphosphate (R00331, EC 2.7.4.6). Catalysed by nucleoside-diphosphate kinase: ndk (LPO_1562).
* L-Glutamate 5-semialdehyde <=> L-Glutamyl 5-phosphate. L-Glutamate 5-semialdehyde + Orthophosphate + NADP+ <=> L-Glutamyl 5-phosphate + NADPH + H+ (R03313, EC 1.2.1.41). Catalysed by glutamate-5-semialdehyde dehydrogenase: proA (LPO_1626).
* N-Methylputrescine <=> 1-Methylpyrrolinium. N-Methylputrescine + Oxygen + H+ <=> 1-Methylpyrrolinium + Hydrogen peroxide + Ammonia (R04027, EC 1.4.3.21). Catalysed by primary-amine oxidase: tynA.
* sn-Glycerol 3-phosphate <=> Glycerone phosphate. sn-Glycerol 3-phosphate + NAD+ <=> Glycerone phosphate + NADH + H+ (R00842, EC 1.1.1.94). Catalysed by glycerol-3-phosphate dehydrogenase (NAD(P)+): gpsA (LPO_2384).
* sn-Glycerol 3-phosphate <=> Glycerone phosphate. sn-Glycerol 3-phosphate + NADP+ <=> Glycerone phosphate + NADPH + H+ (R00844, EC 1.1.1.94). Catalysed by glycerol-3-phosphate dehydrogenase (NAD(P)+): gpsA.
* sn-Glycerol 3-phosphate <=> Glycerone phosphate. sn-Glycerol 3-phosphate + FAD <=> Glycerone phosphate + FADH2 (R00848, EC 1.1.5.3). Catalysed by glycerol-3-phosphate dehydrogenase: glpD (LPO_1410).
* sn-Glycerol 3-phosphate <=> 1-Acyl-sn-glycerol 3-phosphate. Acyl phosphate + sn-Glycerol 3-phosphate <=> 1-Acyl-sn-glycerol 3-phosphate + Orthophosphate (R12241, EC 2.3.1.275). Catalysed by acyl phosphate:glycerol-3-phosphate acyltransferase: LPO_2436.
* D-Ribulose 5-phosphate <=> D-Xylulose 5-phosphate (R01529, EC 5.1.3.1). Catalysed by ribulose-phosphate 3-epimerase: rpe (LPO_0744).
* 2-Polyprenyl-6-methoxyphenol <=> 2-Polyprenyl-6-methoxy-1,4-benzoquinone. 2-Polyprenyl-6-methoxyphenol + Oxygen <=> 2-Polyprenyl-6-methoxy-1,4-benzoquinone + H2O (R08773, EC 1.14.13.-). Catalysed by 2-octaprenyl-6-methoxyphenol hydroxylase: ubiH.
* 2-Polyprenyl-6-methoxy-1,4-benzoquinone <=> 2-Polyprenyl-3-methyl-6-methoxy-1,4-benzoquinone. 2-Polyprenyl-6-methoxy-1,4-benzoquinone + S-Adenosyl-L-methionine <=> 2-Polyprenyl-3-methyl-6-methoxy-1,4-benzoquinone + S-Adenosyl-L-homocysteine (R08774). Catalysed by demethylmenaquinone methyltransferase / 2-methoxy-6-polyprenyl-1,4-benzoquinol methylase: ubiE.
* 2-Polyprenyl-3-methyl-6-methoxy-1,4-benzoquinone <=> 2-Polyprenyl-3-methyl-5-hydroxy-6-methoxy-1,4-benzoquinone. 2-Polyprenyl-3-methyl-6-methoxy-1,4-benzoquinone + Reduced acceptor + Oxygen <=> 2-Polyprenyl-3-methyl-5-hydroxy-6-methoxy-1,4-benzoquinone + Acceptor + H2O (R08775, EC 1.14.13.-). Catalysed by 3-demethoxyubiquinol 3-hydroxylase: LPO_0029.
* D-Fructose 6-phosphate <=> D-Fructose 1,6-bisphosphate. ATP + D-Fructose 6-phosphate <=> ADP + D-Fructose 1,6-bisphosphate (R00756, EC 2.7.1.11). Catalysed by ATP-dependent phosphofructokinase / diphosphate-dependent phosphofructokinase: pfp (LPO_1989).
* D-Fructose 1,6-bisphosphate <=> Glycerone phosphate + D-Glyceraldehyde 3-phosphate (R01068, EC 4.1.2.13). Catalysed by fructose-bisphosphate aldolase, class I: alf (LPO_0537).
* D-Glyceraldehyde 3-phosphate <=> Glycerone phosphate (R01015, EC 5.3.1.1). Catalysed by triosephosphate isomerase (TIM): tpi (LPO_3082).
* D-Glyceraldehyde 3-phosphate <=> 3-Phospho-D-glyceroyl phosphate. D-Glyceraldehyde 3-phosphate + Orthophosphate + NAD+ <=> 3-Phospho-D-glyceroyl phosphate + NADH + H+ (R01061, EC 1.2.1.12). Catalysed by glyceraldehyde 3-phosphate dehydrogenase (phosphorylating): gap (LPO_0151).
* D-Glyceraldehyde 3-phosphate + D-Fructose 6-phosphate <=> D-Erythrose 4-phosphate + D-Xylulose 5-phosphate. D-Fructose 6-phosphate + D-Glyceraldehyde 3-phosphate <=> D-Erythrose 4-phosphate + D-Xylulose 5-phosphate (R01067, EC 2.2.1.1). Catalysed by transketolase: tkt (LPO_0152).
* D-Glyceraldehyde 3-phosphate + Sedoheptulose 7-phosphate <=> D-Xylulose 5-phosphate + D-Ribose 5-phosphate. Sedoheptulose 7-phosphate + D-Glyceraldehyde 3-phosphate <=> D-Ribose 5-phosphate + D-Xylulose 5-phosphate (R01641, EC 2.2.1.1). Catalysed by transketolase: tkt.
* D-Ribose 5-phosphate <=> 5-Phospho-alpha-D-ribose 1-diphosphate. ATP + D-Ribose 5-phosphate <=> AMP + 5-Phospho-alpha-D-ribose 1-diphosphate (R01049, EC 2.7.6.1). Catalysed by ribose-phosphate pyrophosphokinase: prs (LPO_0618), LPO_2809.
* D-Ribose 5-phosphate <=> D-Ribulose 5-phosphate (R01056, EC 5.3.1.6). Catalysed by ribose 5-phosphate isomerase A: rpiA (LPO_0102).
* D-Fructose 6-phosphate <=> D-Fructose 1,6-bisphosphate. Diphosphate + D-Fructose 6-phosphate <=> Orthophosphate + D-Fructose 1,6-bisphosphate (R00764, EC 2.7.1.90). Catalysed by ATP-dependent phosphofructokinase / diphosphate-dependent phosphofructokinase: pfp.
* 2-Oxoadipate <=> Glutaryl-CoA. 2-Oxoadipate + CoA + NAD+ <=> Glutaryl-CoA + CO2 + NADH + H+ (R01933, EC 1.2.1.-). Catalysed by dihydrolipoyl dehydrogenase: lpd; 2-oxoglutarate dehydrogenase E2 component (dihydrolipoamide succinyltransferase): sucB.
* Glutaryl-CoA <=> Crotonoyl-CoA. Glutaryl-CoA + Electron-transferring flavoprotein <=> Crotonoyl-CoA + Reduced electron-transferring flavoprotein + CO2 (R02488, EC 1.3.8.6). Catalysed by glutaryl-CoA dehydrogenase: gcdH (LPO_2845).
* Indole <=> L-Tryptophan. L-Serine + Indole <=> L-Tryptophan + H2O (R00674, EC 4.2.1.20). Catalysed by tryptophan synthase alpha chain: trpA; tryptophan synthase beta chain: trpB.
* L-Arginine <=> Agmatine. L-Arginine <=> Agmatine + CO2 (R00566, EC 4.1.1.19). Catalysed by arginine decarboxylase: speA (LPO_0006).
* Agmatine <=> N-Carbamoylputrescine. Agmatine + H2O <=> N-Carbamoylputrescine + Ammonia (R01416, EC 3.5.3.12). Catalysed by agmatine deiminase: LPO_0005.
* Propanoyl-CoA <=> (S)-Methylmalonyl-CoA. ATP + Propanoyl-CoA + HCO3- <=> ADP + Orthophosphate + (S)-Methylmalonyl-CoA (R01859, EC 6.4.1.3). Catalysed by propionyl-CoA carboxylase beta subunit: LPO_2296.
* Isocitrate <=> Oxalosuccinate. Isocitrate + NADP+ <=> Oxalosuccinate + NADPH + H+ (R01899, EC 1.1.1.42). Catalysed by isocitrate dehydrogenase: icd (LPO_0895).
* Oxalosuccinate <=> 2-Oxoglutarate. Oxalosuccinate <=> 2-Oxoglutarate + CO2 (R00268, EC 1.1.1.42). Catalysed by isocitrate dehydrogenase: icd.
* (S)-Malate <=> Fumarate. (S)-Malate <=> Fumarate + H2O (R01082, EC 4.2.1.2). Catalysed by fumarate hydratase, class II: fumC (LPO_3262).
* D-Glucose 1-phosphate <=> alpha-D-Glucose 6-phosphate (R00959, EC 5.4.2.2). Catalysed by phosphomannomutase / phosphoglucomutase: algC.
* alpha-D-Glucose 6-phosphate <=> beta-D-Glucose 6-phosphate (R02739, EC 5.3.1.9). Catalysed by glucose-6-phosphate isomerase: gpi (LPO_0840).
* beta-D-Glucose 6-phosphate <=> D-Glucono-1,5-lactone 6-phosphate. beta-D-Glucose 6-phosphate + NADP+ <=> D-Glucono-1,5-lactone 6-phosphate + NADPH + H+ (R02736, EC 1.1.1.363, 1.1.1.49). Catalysed by glucose-6-phosphate 1-dehydrogenase: zwf (LPO_0476).
* D-Glucono-1,5-lactone 6-phosphate <=> 6-Phospho-D-gluconate. D-Glucono-1,5-lactone 6-phosphate + H2O <=> 6-Phospho-D-gluconate (R02035, EC 3.1.1.31). Catalysed by 6-phosphogluconolactonase: pgl (LPO_0477).
* beta-D-Glucose 6-phosphate <=> D-Glucono-1,5-lactone 6-phosphate. beta-D-Glucose 6-phosphate + NAD+ <=> D-Glucono-1,5-lactone 6-phosphate + NADH + H+ (R10907, EC 1.1.1.363). Catalysed by glucose-6-phosphate 1-dehydrogenase: zwf.
* alpha-D-Glucose 6-phosphate <=> beta-D-Fructose 6-phosphate (R02740, EC 5.3.1.9). Catalysed by glucose-6-phosphate isomerase: gpi.
* alpha-D-Glucose 6-phosphate <=> D-Fructose 6-phosphate (R13199, EC 5.3.1.9). Catalysed by glucose-6-phosphate isomerase: gpi.
* D-Glucose 1-phosphate <=> D-Glucose 6-phosphate (R08639, EC 5.4.2.2). Catalysed by phosphomannomutase / phosphoglucomutase: algC.
* D-Glucose 6-phosphate <=> D-Glucose. ATP + D-Glucose <=> ADP + D-Glucose 6-phosphate (R00299, EC 2.7.1.2). Catalysed by glucokinase: glk (LPO_0479).
* D-Glucose 6-phosphate <=> D-Fructose 6-phosphate (R00771, EC 5.3.1.9). Catalysed by glucose-6-phosphate isomerase: gpi.
* 1D-myo-Inositol 3-phosphate <=> myo-Inositol. 1D-myo-Inositol 3-phosphate + H2O <=> myo-Inositol + Orthophosphate (R01187, EC 3.1.3.25). Catalysed by myo-inositol-1(or 4)-monophosphatase: suhB (LPO_1793).
* myo-Inositol <=> 2,4,6/3,5-Pentahydroxycyclohexanone. myo-Inositol + NAD+ <=> 2,4,6/3,5-Pentahydroxycyclohexanone + NADH + H+ (R01183, EC 1.1.1.18). Catalysed by myo-inositol 2-dehydrogenase / D-chiro-inositol 1-dehydrogenase: iolG (LPO_1688).
* Starch <=> Maltose + Dextrin. Starch <=> Dextrin + Maltose (R02112, EC 3.2.1.1). Catalysed by alpha-amylase: LPO_1709, LPO_1711.
* Maltodextrin <=> Maltose. Maltodextrin + H2O <=> Maltose (R11262, EC 3.2.1.1). Catalysed by alpha-amylase: LPO_1709, LPO_1711.
* alpha,alpha-Trehalose <=> D-Glucose. alpha,alpha-Trehalose + H2O <=> 2 D-Glucose (R00010, EC 3.2.1.28). Catalysed by alpha,alpha-trehalase: treF (LPO_1939).
* Succinate <=> Succinyl-CoA. ATP + Succinate + CoA <=> ADP + Orthophosphate + Succinyl-CoA (R00405, EC 6.2.1.5). Catalysed by succinyl-CoA synthetase alpha subunit: sucD (LPO_0610); succinyl-CoA synthetase beta subunit: sucC (LPO_0609).
* Succinate <=> Fumarate. Quinone + Succinate <=> Hydroquinone + Fumarate (R02164, EC 1.3.5.1). Catalysed by succinate dehydrogenase flavoprotein subunit: sdhA (LPO_0605); succinate dehydrogenase iron-sulfur subunit: sdhB (LPO_0606); succinate dehydrogenase cytochrome b subunit: sdhC (LPO_0603); succinate dehydrogenase membrane anchor subunit: sdhD (LPO_0604).
* beta-Citronellol <=> (R)-(+)-Citronellal. beta-Citronellol + NAD+ <=> (R)-(+)-Citronellal + NADH + H+ (R10125, EC 1.1.1.-). Catalysed by citronellol/citronellal dehydrogenase: LPO_1372.
* Fe-coproporphyrin III <=> Coproporphyrin III. Fe-coproporphyrin III + 2 H+ <=> Coproporphyrin III + Fe2+ (R11329, EC 4.99.1.9). Catalysed by protoporphyrin/coproporphyrin ferrochelatase: hemZ.
* Aminofructose 6-phosphate <=> Iminoerythrose 4-phosphate. Aminofructose 6-phosphate + D-Ribose 5-phosphate <=> Iminoerythrose 4-phosphate + Sedoheptulose 7-phosphate (R06590, EC 2.2.1.1). Catalysed by transketolase: tkt.
* Cadaverine <=> 5-Aminopentanal. Cadaverine + H2O + Oxygen <=> 5-Aminopentanal + Ammonia + Hydrogen peroxide (R06740, EC 1.4.3.21). Catalysed by primary-amine oxidase: tynA.
* AMP <=> ADP. ATP + AMP <=> 2 ADP (R00127, EC 2.7.4.3). Catalysed by adenylate kinase: adk (LPO_1408).
* IMP <=> 1-(5'-Phosphoribosyl)-5-formamido-4-imidazolecarboxamide. IMP + H2O <=> 1-(5'-Phosphoribosyl)-5-formamido-4-imidazolecarboxamide (R01127, EC 3.5.4.10). Catalysed by phosphoribosylaminoimidazolecarboxamide formyltransferase / IMP cyclohydrolase: purH (LPO_0526).
* IMP <=> Xanthosine 5'-phosphate. IMP + NAD+ + H2O <=> Xanthosine 5'-phosphate + NADH + H+ (R01130, EC 1.1.1.205). Catalysed by IMP dehydrogenase: guaB (LPO_1762), LPO_3144.
* Xanthosine 5'-phosphate <=> Xanthine. Xanthosine 5'-phosphate + Diphosphate <=> Xanthine + 5-Phospho-alpha-D-ribose 1-diphosphate (R02142, EC 2.4.2.8). Catalysed by hypoxanthine phosphoribosyltransferase: ppt (LPO_1532).
* Xanthosine 5'-phosphate <=> Xanthosine. Xanthosine 5'-phosphate + H2O <=> Xanthosine + Orthophosphate (R02719, EC 3.1.3.5). Catalysed by 5'-nucleotidase: LPO_2956; 5'/3'-nucleotidase: surE (LPO_1267).
* Xanthosine <=> Xanthine. Xanthosine + Orthophosphate <=> Xanthine + alpha-D-Ribose 1-phosphate (R02297, EC 2.4.2.1). Catalysed by purine-nucleoside phosphorylase: xapA (LPO_1431).
* L-Asparagine <=> L-Aspartate. L-Asparagine + H2O <=> L-Aspartate + Ammonia (R00485, EC 3.5.1.1). Catalysed by L-asparaginase: asg (LPO_3178).
* L-Asparagine <=> L-Aspartate. ATP + L-Aspartate + L-Glutamine + H2O <=> AMP + Diphosphate + L-Asparagine + L-Glutamate (R00578, EC 6.3.5.4). Catalysed by asparagine synthase (glutamine-hydrolysing): wbmI (LPO_3275).
* N-Acetylornithine <=> L-Ornithine. N-Acetylornithine + H2O <=> Acetate + L-Ornithine (R00669, EC 3.5.1.16). Catalysed by acetylornithine deacetylase: argE (LPO_1179), argE (LPO_2506).
* Ethanol <=> Acetaldehyde. Ethanol + NADP+ <=> Acetaldehyde + NADPH + H+ (R00746, EC 1.1.1.2). Catalysed by alcohol dehydrogenase (NADP+): yahK (LPO_0686).
* Ethanol <=> Acetaldehyde. Ethanol + NAD+ <=> Acetaldehyde + NADH + H+ (R00754, EC 1.1.1.1). Catalysed by alcohol dehydrogenase, propanol-preferring: LPO_2683.
* 5-Phosphoribosylamine <=> 5-Phospho-alpha-D-ribose 1-diphosphate. 5-Phosphoribosylamine + Diphosphate + L-Glutamate <=> L-Glutamine + 5-Phospho-alpha-D-ribose 1-diphosphate + H2O (R01072, EC 2.4.2.14). Catalysed by amidophosphoribosyltransferase: purF (LPO_1714).
* L-Leucine <=> 4-Methyl-2-oxopentanoate. L-Leucine + H2O + NAD+ <=> 4-Methyl-2-oxopentanoate + Ammonia + NADH + H+ (R01088, EC 1.4.1.9). Catalysed by leucine dehydrogenase: LPO_2355.
* beta-D-Glucose <=> beta-D-Glucose 6-phosphate. ATP + beta-D-Glucose <=> ADP + beta-D-Glucose 6-phosphate (R01600, EC 2.7.1.2). Catalysed by glucokinase: glk.
* alpha-D-Glucose <=> alpha-D-Glucose 6-phosphate. ATP + alpha-D-Glucose <=> ADP + alpha-D-Glucose 6-phosphate (R01786, EC 2.7.1.2). Catalysed by glucokinase: glk.
* (S)-3-Hydroxybutanoyl-CoA <=> Acetoacetyl-CoA. (S)-3-Hydroxybutanoyl-CoA + NAD+ <=> Acetoacetyl-CoA + NADH + H+ (R01975, EC 1.1.1.35). Catalysed by 3-hydroxyacyl-CoA dehydrogenase / enoyl-CoA hydratase / 3-hydroxybutyryl-CoA epimerase: yfcX (LPO_1616).
* N-Acetylornithine <=> N-Acetyl-L-glutamate 5-semialdehyde. N-Acetylornithine + 2-Oxoglutarate <=> N-Acetyl-L-glutamate 5-semialdehyde + L-Glutamate (R02283, EC 2.6.1.11). Catalysed by acetylornithine/N-succinyldiaminopimelate aminotransferase: argD (LPO_3303).
* (S)-3-Hydroxybutanoyl-CoA <=> Crotonoyl-CoA. (S)-3-Hydroxybutanoyl-CoA <=> Crotonoyl-CoA + H2O (R03026, EC 4.2.1.150, 4.2.1.17). Catalysed by short-chain-enoyl-CoA hydratase: ech (LPO_0949); 3-hydroxyacyl-CoA dehydrogenase / enoyl-CoA hydratase / 3-hydroxybutyryl-CoA epimerase: yfcX.
* Links (S)-2-Methylbutanoyl-CoA and CoA. (S)-2-Methylbutanoyl-CoA + Enzyme N6-(dihydrolipoyl)lysine <=> CoA + [Dihydrolipoyllysine-residue (2-methylpropanoyl)transferase] S-(2-methylbutanoyl)dihydrolipoyllysine (R03174, EC 2.3.1.168). Catalysed by 2-oxoisovalerate dehydrogenase E2 component (dihydrolipoyl transacylase): odp (LPO_1574).
* 5-Phosphoribosylamine <=> 5'-Phosphoribosylglycinamide. ATP + 5-Phosphoribosylamine + Glycine <=> ADP + Orthophosphate + 5'-Phosphoribosylglycinamide (R04144, EC 6.3.4.13). Catalysed by phosphoribosylamine---glycine ligase: purD (LPO_1713).
* 5'-Phosphoribosylglycinamide <=> 5'-Phosphoribosyl-N-formylglycinamide. 10-Formyltetrahydrofolate + 5'-Phosphoribosylglycinamide <=> Tetrahydrofolate + 5'-Phosphoribosyl-N-formylglycinamide (R04325, EC 2.1.2.2). Catalysed by phosphoribosylglycinamide formyltransferase 1: purN (LPO_1712).
* 5'-Phosphoribosyl-N-formylglycinamide <=> 2-(Formamido)-N1-(5'-phosphoribosyl)acetamidine. ATP + 5'-Phosphoribosyl-N-formylglycinamide + L-Glutamine + H2O <=> ADP + Orthophosphate + 2-(Formamido)-N1-(5'-phosphoribosyl)acetamidine + L-Glutamate (R04463, EC 6.3.5.3). Catalysed by phosphoribosylformylglycinamidine synthase subunit PurQ / glutaminase: purQ; phosphoribosylformylglycinamidine synthase subunit PurL: purL (LPO_1718).
* 2-(Formamido)-N1-(5'-phosphoribosyl)acetamidine <=> Aminoimidazole ribotide. ATP + 2-(Formamido)-N1-(5'-phosphoribosyl)acetamidine <=> ADP + Orthophosphate + Aminoimidazole ribotide (R04208, EC 6.3.3.1). Catalysed by phosphoribosylformylglycinamidine cyclo-ligase: purM (LPO_1717).
* Aminoimidazole ribotide <=> 5-Carboxyamino-1-(5-phospho-D-ribosyl)imidazole. ATP + Aminoimidazole ribotide + HCO3- <=> ADP + Orthophosphate + 5-Carboxyamino-1-(5-phospho-D-ribosyl)imidazole (R07404, EC 6.3.4.18). Catalysed by 5-(carboxyamino)imidazole ribonucleotide synthase: purK (LPO_0251).
* 5-Carboxyamino-1-(5-phospho-D-ribosyl)imidazole <=> 1-(5-Phospho-D-ribosyl)-5-amino-4-imidazolecarboxylate (R07405, EC 5.4.99.18). Catalysed by 5-(carboxyamino)imidazole ribonucleotide mutase: purE (LPO_0252).
* 1-(5-Phospho-D-ribosyl)-5-amino-4-imidazolecarboxylate <=> 1-(5'-Phosphoribosyl)-5-amino-4-(N-succinocarboxamide)-imidazole. ATP + 1-(5-Phospho-D-ribosyl)-5-amino-4-imidazolecarboxylate + L-Aspartate <=> ADP + Orthophosphate + 1-(5'-Phosphoribosyl)-5-amino-4-(N-succinocarboxamide)-imidazole (R04591, EC 6.3.2.6). Catalysed by phosphoribosylaminoimidazole-succinocarboxamide synthase: purC (LPO_1715).
* 1-(5'-Phosphoribosyl)-5-amino-4-(N-succinocarboxamide)-imidazole <=> 1-(5'-Phosphoribosyl)-5-amino-4-imidazolecarboxamide. 1-(5'-Phosphoribosyl)-5-amino-4-(N-succinocarboxamide)-imidazole <=> Fumarate + 1-(5'-Phosphoribosyl)-5-amino-4-imidazolecarboxamide (R04559, EC 4.3.2.2). Catalysed by adenylosuccinate lyase: purB (LPO_0878).
* 1-(5'-Phosphoribosyl)-5-amino-4-imidazolecarboxamide <=> 1-(5'-Phosphoribosyl)-5-formamido-4-imidazolecarboxamide. 10-Formyltetrahydrofolate + 1-(5'-Phosphoribosyl)-5-amino-4-imidazolecarboxamide <=> Tetrahydrofolate + 1-(5'-Phosphoribosyl)-5-formamido-4-imidazolecarboxamide (R04560, EC 2.1.2.3). Catalysed by phosphoribosylaminoimidazolecarboxamide formyltransferase / IMP cyclohydrolase: purH.
* (2S,3S)-3-Hydroxy-2-methylbutanoyl-CoA <=> 2-Methylacetoacetyl-CoA. (2S,3S)-3-Hydroxy-2-methylbutanoyl-CoA + NAD+ <=> 2-Methylacetoacetyl-CoA + NADH + H+ (R04203, EC 1.1.1.35). Catalysed by 3-hydroxyacyl-CoA dehydrogenase / enoyl-CoA hydratase / 3-hydroxybutyryl-CoA epimerase: yfcX.
* (2S,3S)-3-Hydroxy-2-methylbutanoyl-CoA <=> 2-Methylbut-2-enoyl-CoA. (2S,3S)-3-Hydroxy-2-methylbutanoyl-CoA <=> 2-Methylbut-2-enoyl-CoA + H2O (R04204, EC 4.2.1.17). Catalysed by 3-hydroxyacyl-CoA dehydrogenase / enoyl-CoA hydratase / 3-hydroxybutyryl-CoA epimerase: yfcX.
* 2-Octaprenyl-6-methoxy-1,4-benzoquinone <=> 2-Octaprenyl-3-methyl-6-methoxy-1,4-benzoquinone. 2-Octaprenyl-6-methoxy-1,4-benzoquinone + S-Adenosyl-L-methionine <=> 2-Octaprenyl-3-methyl-6-methoxy-1,4-benzoquinone + S-Adenosyl-L-homocysteine (R04990). Catalysed by demethylmenaquinone methyltransferase / 2-methoxy-6-polyprenyl-1,4-benzoquinol methylase: ubiE.
* 2-Octaprenyl-3-methyl-5-hydroxy-6-methoxy-1,4-benzoquinone <=> Ubiquinone-8. 2-Octaprenyl-3-methyl-5-hydroxy-6-methoxy-1,4-benzoquinone + S-Adenosyl-L-methionine <=> Ubiquinone-8 + S-Adenosyl-L-homocysteine (R05614, EC 2.1.1.64). Catalysed by 2-polyprenyl-6-hydroxyphenyl methylase / 3-demethylubiquinone-9 3-methyltransferase: ubiG.
* (S)-3-Methyl-2-oxopentanoic acid + Enzyme N6-(lipoyl)lysine <=> [Dihydrolipoyllysine-residue (2-methylpropanoyl)transferase] S-(2-methylbutanoyl)dihydrolipoyllysine + CO2 (R04225, EC 1.2.4.4). Catalysed by 2-oxoisovalerate dehydrogenase E1 component subunit alpha: LPO_1572; 2-oxoisovalerate dehydrogenase E1 component subunit beta: LPO_1573; 2-oxoisovalerate dehydrogenase E1 component: LPO_2846.
* Enzyme N6-(dihydrolipoyl)lysine + NAD+ <=> Enzyme N6-(lipoyl)lysine + NADH + H+ (R07618, EC 1.8.1.4). Catalysed by dihydrolipoyl dehydrogenase: lpd.

Other genes on the map:
* LPO_2687: homospermidine synthase [K00808; EC 2.5.1.44]
* LPO_1168: pyruvate decarboxylase [K01568; EC 4.1.1.1]
* plsX (LPO_1388): fatty acid/phospholipid synthesis protein [K03621; EC 2.3.1.274]
* LPO_0007: amidohydrolase [K12251; EC 3.5.1.53]
* pvcB (LPO_0206): pyoverdine biosynthesis protein PvcB [K22874; EC 1.14.20.9, 1.14.20.10]
* LPO_0205: Pyoverdine biosynthesis protein PvcA [K22952; EC 4.1.99.24]

Name of this pathway: Biosynthesis of secondary metabolites - Legionella pneumophila subsp. pneumophila Lorraine (serogroup 1)
KEGG pathway lpo01110

Modules complete in this genome:
* Shikimate pathway, phosphoenolpyruvate + erythrose-4P => chorismate (M00022)
* Tryptophan biosynthesis, chorismate => tryptophan (M00023)
* C10-C20 isoprenoid biosynthesis, bacteria (M00364)
* Histidine biosynthesis, PRPP => histidine (M00026)
* Heme biosynthesis, plants and bacteria, glutamate => heme (M00121)
* dTDP-L-Rha biosynthesis, Glc-1P => dTDP-L-Rha (M00793)
